2702.463 (emmamglass/bacterialvaginosis_interactions): Cysteine and methionine metabolism
Organism: Gardnerella vaginalis
15 reactions and 16 genes.
The model file names no subsystems; reactions are grouped by the subsystem or pathway that their identifiers have in BiGG, VMH, KEGG or MetaCyc, so a group may be only a fragment of its pathway.
Gene identifiers with a prefix, such as gvh:HMPREF9231_0845, appear to be sequence matches in KEGG and can belong to other species.

1. 3-Mercaptolactate:NAD+ oxidoreductase (rxn02228_c), EC 1.1.1.27
   3-Mercaptolactate + NAD <=> Mercaptopyruvate + NADH + H+  (cytosol)
   Genes: gvh:HMPREF9231_0845 or gvg:HMPREF0421_20527

2. CGT (rxn34671_c), EC 2.6.1.1, 2.6.1.3
   L-Glutamate + Mercaptopyruvate <=> 2-Oxoglutarate + L-Cysteine  (cytosol)
   Genes: gvh:HMPREF9231_1230

3. L-Cysteate:2-oxoglutarate aminotransferase (rxn33740_c), EC 2.6.1.1
   L-Cysteate + 2-Oxoglutarate <=> 3-Sulfopyruvate + L-Glutamate  (cytosol)
   Genes: gvh:HMPREF9231_1230

4. 3-Sulfino-L-Alanine:2-Oxoglutarate Aminotransferase (rxn33295_c), EC 2.6.1.1
   3-Sulfinoalanine + 2-Oxoglutarate <=> 3-Sulfinopyruvate + L-Glutamate  (cytosol)
   Genes: gvh:HMPREF9231_1230

5. 5'-methylthioadenosine nucleosidase (rxn30734_c), EC 3.2.2.16, 3.2.2.9
   5-Methylthioadenosine + H2O <=> 5-Methylthio-D-ribose + Adenine  (cytosol)
   Genes: gvg:HMPREF0421_20379 or gvg:HMPREF0421_20349

6. S-Adenosyl-L-homocysteine homocysteinylribohydrolase (rxn00143_c), EC 3.2.2.9
   S-Adenosyl-homocysteine + H2O <=> S-Ribosylhomocysteine + Adenine  (cytosol)
   Genes: gvg:HMPREF0421_20379 or gvg:HMPREF0421_20349

7. S-(5-deoxy-D-ribos-5-yl)-L-homocysteine homocysteine-lyase[(4S)-4,5-dihydroxypentan-2,3-dione-forming] (rxn14169_c), EC 4.4.1.21
   S-Ribosylhomocysteine => N-(3-Oxododecanoyl)homoserine lactone + Homocysteine  (cytosol)
   Genes: gvg:HMPREF0421_20913

8. 5-Methyltetrahydropteroyltriglutamate---Homocysteine S-Methyltransferase (rxn35284_c), EC 2.1.1.14
   5-Methyltetrahydropteroyltri-L-glutamate + Homocysteine => L-Methionine + Tetrahydropteroyltri-L-glutamate  (cytosol)
   Genes: gvh:HMPREF9231_0819

9. Methionine Adenosyltransferase (rxn28979_c), EC 2.5.1.6
   H2O + ATP + L-Methionine => Phosphate + PPi + S-Adenosyl-L-methionine + H+  (cytosol)
   Genes: gvh:HMPREF9231_0802

10. DNA (cytosine-5-)-methyltransferase (rxn35283_c), EC 2.1.1.37
   DNA cytosine + S-Adenosyl-L-methionine <=> DNA 5-methylcytosine + S-Adenosyl-homocysteine + H+  (cytosol)
   Genes: ank:AnaeK_3948

11. ADENOSYLHOMOCYSTEINASE-RXN (rxn33400_c), EC 3.3.1.1
   H2O + S-Adenosyl-homocysteine <=> Adenosine + Homocysteine  (cytosol)
   Genes: gvg:HMPREF0421_20382

12. 5-Methyltetrahydrofolate:L-homocysteine S-methyltransferase (rxn35345_c), EC 2.1.1.13
   Homocysteine + 5-Methyltetrahydrofolate <=> L-Methionine + Tetrahydrofolate  (cytosol)
   Genes: daa:AKL17_2636

13. Serine Acetyltransferase (rxn27109_c), EC 2.3.1.30
   L-Serine + Acetyl-CoA <=> CoA + O-Acetyl-L-serine  (cytosol)
   Genes: mpl:Mpal_1220 or gvg:HMPREF0421_21032

14. Cysteine Synthase (rxn32343_c), EC 2.5.1.47, 2.5.1.65
   H2S + O-Acetyl-L-serine => Acetate + L-Cysteine  (cytosol)
   Genes: gvh:HMPREF9231_0553 or pfla:Pflav_073950

15. L-Serine hydro-lyase (deaminating) (rxn00426_c), EC 4.3.1.17
   L-Serine <=> Dehydroalanine + H2O  (cytosol)
   Genes: gvg:HMPREF0421_20456